# De Novo Triacylglycerol Biosynthesis TG(a-25:0/14:0/i-13:0) (SMP0107012, PW108053)

Organism: Rattus norvegicus
Category: Metabolite Pathway / Metabolic

## Description
A triglyceride (TG, triacylglycerol, TAG, or triacylglyceride) is an ester derived from glycerol and three fatty acids. Triglycerides are the main constituents of body fat in humans and other animals, as well as vegetable fat. They are also present in the blood to enable the bidirectional transference of adipose fat and blood glucose from the liver, and are a major component of human skin oils (Wikipedia). De novo biosynthesis of triglycerides is also known as the phosphatidic acid pathway, and it is mainly associated with the liver and adipose tissue. All membrane-localized enzymes are coloured dark green in the image. First, dihydroxyacetone phosphate (or glycerone phosphate) from glycolysis is used by the cytosolic enzyme glycerol-3-phosphate dehydrogenase [NAD(+)] to synthesize sn-glycerol 3-phosphate. Second, the mitochondrial outer membrane enzyme glycerol-3-phosphate acyltransferase esterifies an acyl-group to the sn-1 position of sn-glycerol 3-phosphate to form 1-acyl-sn-glycerol 3-phosphate (lysophosphatidic acid or LPA). The next three steps are localized to the endoplasmic reticulum membrane. The enzyme 1-acyl-sn-glycerol-3-phosphate acyltransferase converts LPA into phosphatidic acid (1,2-diacyl-sn-glycerol 3-phosphate) by esterifying an acyl-group to the sn-2 position of the glycerol backbone. Next, magnesium-dependent phosphatidate phosphatase catalyzes the conversion of phosphatidic acid into diacylglycerol. Last, the enzyme diacylglycerol O-acyltransferase synthesizes triacylglycerol from diacylglycerol and a fatty acyl-CoA.

## Proteins
Glycerol-3-phosphate dehydrogenase [NAD(+)] (Gpd1l, D3ZAP9); Glycerol-3-phosphate acyltransferase 2, mitochondrial (Gpat2, D3ZI76); 1-acylglycerol-3-phosphate O-acyltransferase 1; Lipin 2; Diacylglycerol O-acyltransferase 1 (Dgat1, Q9ERM3)

## Metabolites
Anteisopentacosanoyl-CoA; Coenzyme A; DG(a-25:0/14:0/0:0); Dihydroxyacetone phosphate; Glycerol 3-phosphate; Hydrogen Ion; Isotridecanoyl-CoA; LPA(a-25:0/0:0); NAD; NADH; PA(a-25:0/14:0); Phosphate; TG(a-25:0/14:0/i-13:0); Tetradecanoyl-CoA; Water

## Reactions and transport
1. NADH + Dihydroxyacetone phosphate + Hydrogen Ion => NAD + Glycerol 3-phosphate; enzyme: Glycerol-3-phosphate dehydrogenase [NAD(+)], cytoplasmic (Gpd1l)
2. Anteisopentacosanoyl-CoA + Glycerol 3-phosphate => Coenzyme A + LPA(a-25:0/0:0); enzyme: Glycerol-3-phosphate acyltransferase 2, mitochondrial (Gpat2)
3. Transport: LPA(a-25:0/0:0) [Mitochondrial Outer Membrane] => LPA(a-25:0/0:0) [Endoplasmic Reticulum Membrane]
4. LPA(a-25:0/0:0) + Tetradecanoyl-CoA => Coenzyme A + PA(a-25:0/14:0); enzyme: 1-acylglycerol-3-phosphate O-acyltransferase 1
5. Water + PA(a-25:0/14:0) => DG(a-25:0/14:0/0:0) + Phosphate; enzyme: Lipin 2
6. Isotridecanoyl-CoA + DG(a-25:0/14:0/0:0) => Coenzyme A + TG(a-25:0/14:0/i-13:0); enzyme: Diacylglycerol O-acyltransferase (Dgat1)

## Linked pathways
Glycolysis via Dihydroxyacetone phosphate

## References
PMID 15057822, PMID 22673903